One subsystem of Core_model_1_0_0_alpha (Subasree514/Flux_Simulations), a genome-scale metabolic model of an organism or community that the file does not name: 6 reactions.

- H+ + CTP + L-PHOSPHATIDATE => PPi + CDPDIACYLGLYCEROL in the mitochondrion. CDPDIGLYSYN-RXN:phosphatidate cytidylyltransferase (EC 2.7.7.41), no gene assigned.
- CDPDIACYLGLYCEROL + GLYCEROL-3P => H+ + CMP + L-1-PHOSPHATIDYL-GLYCEROL-P in the mitochondrion. PHOSPHAGLYPSYN-RXN:Phosphatidylglycerol phosphate synthase (EC 2.7.8.5), no gene assigned.
- L-1-PHOSPHATIDYL-GLYCEROL-P + H2O => L-1-PHOSPHATIDYL-GLYCEROL + Pi in the mitochondrion. PGPPHOSPHA-RXN:Phosphatidylglycerophosphate phosphatase (EC 3.1.3.27), no gene assigned.
- H+ + L-PHOSPHATIDATE + CTP => PPi + CDPDIACYLGLYCEROL in the plastid. CDPDIGLYSYN-RXN:phosphatidate cytidylyltransferase (EC 2.7.7.41), no gene assigned.
- GLYCEROL-3P + CDPDIACYLGLYCEROL => CMP + H+ + L-1-PHOSPHATIDYL-GLYCEROL-P in the plastid. PHOSPHAGLYPSYN-RXN:Phosphatidylglycerol phosphate synthase (EC 2.7.8.5), no gene assigned.
- H2O + L-1-PHOSPHATIDYL-GLYCEROL-P + H+ => L-1-PHOSPHATIDYL-GLYCEROL + Pi in the plastid. PGPPHOSPHA-RXN:Phosphatidylglycerophosphate phosphatase (EC 3.1.3.27), no gene assigned.

Subsystem: Phosphatidylglycerolbiosynthesis